Aromatic Compound degradation in an organism or community that the file does not name
Subsystem of SRR9205690.asm1 (Gibbons-Lab/2021_microbiome_course_data), a genome-scale metabolic model of an organism or community that the file does not name. It holds 5 reactions and 2 genes.
The model file names no subsystems; reactions are grouped by the subsystem or pathway that their identifiers have in BiGG, VMH, KEGG or MetaCyc, so a group may be only a fragment of its pathway.

1. Benzoate CoA ligase, EC 6.2.1.25
   ATP + Benzoate + CoA + 4 H+ => AMP + Benzoyl-CoA + Diphosphate  (cytosol)
   Genes: k141_35_173

2. Benzoylsuccinyl-CoA thiolase
   CoA + 4 H+ + O-Succinylbenzoyl-CoA <=> Benzoyl-CoA + Succinyl-CoA  (cytosol)

3. Succinyl:benzoate CoA transferase
   Benzoate + 4 H+ + Succinyl-CoA <=> Benzoyl-CoA + Succinate  (cytosol)
   Genes: k141_34_4

4. Succinyl:4-hydroxybenzoate CoA transferase
   4-Hydroxybenzoate + Succinyl-CoA <=> 4 hydroxybenoyl CoA + Succinate  (cytosol)
   Genes: k141_34_4

5. 4-hydroxybenzoate--coenzyme A ligase, EC 6.2.1.27
   4-Hydroxybenzoate + ATP + CoA => 4 hydroxybenoyl CoA + AMP + Diphosphate  (cytosol)
   Genes: k141_35_173

Genes: k141_35_173, k141_34_4